# Histidine metabolism - Novosphingobium sp. BL-52-GroH
KEGG pathway novb00340
Organism: Novosphingobium sp. BL-52-GroH (Prokaryotes > Bacteria > Alphaproteobacteria > Novosphingobium)
Derived from the reference map by orthology, which does not show that the pathway is active here.
Only part of this genome's gene assignments is listed here.
Class: Metabolism > Amino acid metabolism

Histidine biosynthesis, PRPP => histidine (module M00026, complete in this genome):
1. 5-Phospho-alpha-D-ribose 1-diphosphate <=> 1-(5-Phospho-D-ribosyl)-ATP. 1-(5-Phospho-D-ribosyl)-ATP + Diphosphate <=> ATP + 5-Phospho-alpha-D-ribose 1-diphosphate (R01071, EC 2.4.2.17). Catalysed by ATP phosphoribosyltransferase: hisG (ACFFDA_14650).
2. 1-(5-Phospho-D-ribosyl)-ATP => Phosphoribosyl-AMP. Reaction R04035.
3. Phosphoribosyl-AMP => 5-(5-Phospho-D-ribosylaminoformimino)-1-(5-phosphoribosyl)-imidazole-4-carboxamide. Phosphoribosyl-AMP + H2O <=> 5-(5-Phospho-D-ribosylaminoformimino)-1-(5-phosphoribosyl)-imidazole-4-carboxamide (R04037, EC 3.5.4.19). Catalysed by phosphoribosyl-AMP cyclohydrolase: hisI (ACFFDA_13750).
4. 5-(5-Phospho-D-ribosylaminoformimino)-1-(5-phosphoribosyl)-imidazole-4-carboxamide => N-(5'-Phospho-D-1'-ribulosylformimino)-5-amino-1-(5''-phospho-D-ribosyl)-4-imidazolecarboxamide. Reaction R04640.
5. N-(5'-Phospho-D-1'-ribulosylformimino)-5-amino-1-(5''-phospho-D-ribosyl)-4-imidazolecarboxamide => D-erythro-1-(Imidazol-4-yl)glycerol 3-phosphate. N-(5'-Phospho-D-1'-ribulosylformimino)-5-amino-1-(5''-phospho-D-ribosyl)-4-imidazolecarboxamide + L-Glutamine <=> D-erythro-1-(Imidazol-4-yl)glycerol 3-phosphate + 1-(5'-Phosphoribosyl)-5-amino-4-imidazolecarboxamide + L-Glutamate (R04558, EC 4.3.2.10). Catalysed by imidazole glycerol-phosphate synthase subunit HisF: hisF (ACFFDA_25580); imidazole glycerol-phosphate synthase subunit HisH: hisH (ACFFDA_25565).
6. D-erythro-1-(Imidazol-4-yl)glycerol 3-phosphate => 3-(Imidazol-4-yl)-2-oxopropyl phosphate. Reaction R03457.
7. 3-(Imidazol-4-yl)-2-oxopropyl phosphate <=> L-Histidinol phosphate. Reaction R03243.
8. L-Histidinol phosphate => L-Histidinol. L-Histidinol phosphate + H2O <=> L-Histidinol + Orthophosphate (R03013, EC 3.1.3.15). Catalysed by histidinol-phosphatase: hisN (ACFFDA_20950).
9. L-Histidinol => L-Histidinal. L-Histidinol + NAD+ <=> L-Histidinal + NADH + H+ (R03012, EC 1.1.1.23). Catalysed by histidinol dehydrogenase: hisD (ACFFDA_14655).
10. L-Histidinal => L-Histidine. L-Histidinal + H2O + NAD+ <=> L-Histidine + NADH + H+ (R01163, EC 1.1.1.23). Catalysed by histidinol dehydrogenase: hisD.

Histidine degradation, histidine => N-formiminoglutamate => glutamate (module M00045, partly present):
1. L-Histidine => Urocanate. L-Histidine <=> Urocanate + Ammonia (R01168, EC 4.3.1.3). Catalysed by histidine ammonia-lyase: hutH (ACFFDA_05725).
2. Urocanate => 4-Imidazolone-5-propanoate. 4-Imidazolone-5-propanoate <=> Urocanate + H2O (R02914, EC 4.2.1.49). Catalysed by urocanate hydratase: hutU (ACFFDA_05715).
3. 4-Imidazolone-5-propanoate => N-Formimino-L-glutamate. 4-Imidazolone-5-propanoate + H2O <=> N-Formimino-L-glutamate (R02288, EC 3.5.2.7). Catalysed by imidazolonepropionase: hutI (ACFFDA_05730).
4. N-Formimino-L-glutamate => N-Formyl-L-glutamate. Reaction R02286.
5. N-Formyl-L-glutamate => L-Glutamate. N-Formyl-L-glutamate + H2O <=> Formate + L-Glutamate (R00525, EC 3.5.1.68). Catalysed by N-formylglutamate deformylase: hutG (ACFFDA_05720).

Further reactions:
- L-Histidine => Hercynine. L-Histidine + 3 S-Adenosyl-L-methionine + H+ <=> Hercynine + 3 S-Adenosyl-L-homocysteine (R01169, EC 2.1.1.44). Catalysed by L-histidine Nalpha-methyltransferase: egtD (ACFFDA_21630).
- Imidazole-4-acetaldehyde => Imidazole-4-acetate. Imidazole-4-acetaldehyde + NAD+ + H2O <=> Imidazole-4-acetate + NADH + H+ (R04065, EC 1.2.1.3). Catalysed by aldehyde dehydrogenase (NAD+): ACFFDA_08310, ACFFDA_13145, ACFFDA_24150.

Modules complete in this genome:
- Histidine biosynthesis, PRPP => histidine (M00026)
